# 2-Oxocarboxylic acid metabolism - Bifidobacterium animalis subsp. lactis CNCM I-2494
KEGG pathway bnm01210
Organism: Bifidobacterium animalis subsp. lactis CNCM I-2494 (Prokaryotes > Bacteria > Actinomycetota > Bifidobacterium)
Derived from the reference map by orthology, which does not show that the pathway is active here.
Only part of this genome's gene assignments is listed here.
Class: Pathway map

2-Oxocarboxylic acids, also called 2-oxo acids and alpha-keto acids, are the most elementary set of metabolites that includes pyruvate (2-oxopropanoate), 2-oxobutanoate, oxaloacetate (2-oxosuccinate) and 2-oxoglutarate. This diagram illustrates the architecture of chain extension and modification reaction modules for 2-oxocarboxylic acids. The chain extension module RM001 is a tricarboxylic pathway where acetyl-CoA derived carbon is used to extend the chain length by one. The chain modification modules RM002 (including RM032) and RM033, together with a reductive amination step (RC00006 or RC00036), generate basic and branched-chain amino acids, respectively. The modification module RM030 is used in the biosynthesis of glucosinolates, a class of plant secondary metabolites, for conversion to oxime followed by addition of thio-glucose moiety. Furthermore, the chain extension from 2-oxoadipate to 2-oxosuberate is followed by coenzyme B biosynthesis in methonogenic archaea.

## Valine/isoleucine biosynthesis, pyruvate => valine / 2-oxobutanoate => isoleucine (module M00019, complete in this genome)
1. Pyruvate => (S)-2-Acetolactate. (S)-2-Acetolactate + CO2 <=> 2 Pyruvate (R00226, EC 2.2.1.6). Catalysed by acetolactate synthase I/II/III large subunit: BALAC2494_01545; acetolactate synthase I/III small subunit: BALAC2494_01546.
2. (S)-2-Acetolactate <=> 3-Hydroxy-3-methyl-2-oxobutanoic acid (R05071, EC 1.1.1.86). Catalysed by ketol-acid reductoisomerase: BALAC2494_00976.
3. 3-Hydroxy-3-methyl-2-oxobutanoic acid => (R)-2,3-Dihydroxy-3-methylbutanoate. (R)-2,3-Dihydroxy-3-methylbutanoate + NADP+ <=> 3-Hydroxy-3-methyl-2-oxobutanoic acid + NADPH + H+ (R04440, EC 1.1.1.86). Catalysed by ketol-acid reductoisomerase: BALAC2494_00976.
* Alternative to steps 2-3: (S)-2-Acetolactate => (R)-2,3-Dihydroxy-3-methylbutanoate. (R)-2,3-Dihydroxy-3-methylbutanoate + NADP+ <=> (S)-2-Acetolactate + NADPH + H+ (R04439, EC 1.1.1.86). Catalysed by ketol-acid reductoisomerase: BALAC2494_00976.
4. (R)-2,3-Dihydroxy-3-methylbutanoate => 3-Methyl-2-oxobutanoic acid. (R)-2,3-Dihydroxy-3-methylbutanoate <=> 3-Methyl-2-oxobutanoic acid + H2O (R04441, EC 4.2.1.9). Catalysed by dihydroxy-acid dehydratase: BALAC2494_00500.
5. 3-Methyl-2-oxobutanoic acid <=> L-Valine. L-Valine + 2-Oxoglutarate <=> 3-Methyl-2-oxobutanoic acid + L-Glutamate (R01214, EC 2.6.1.42). Catalysed by branched-chain amino acid aminotransferase: BALAC2494_00183.
6. New starting compound: 2-Oxobutanoate => (S)-2-Aceto-2-hydroxybutanoate. Pyruvate + 2-Oxobutanoate <=> (S)-2-Aceto-2-hydroxybutanoate + CO2 (R08648, EC 2.2.1.6). Catalysed by acetolactate synthase I/II/III large subunit: BALAC2494_01545; acetolactate synthase I/III small subunit: BALAC2494_01546.
7. (S)-2-Aceto-2-hydroxybutanoate <=> (R)-3-Hydroxy-3-methyl-2-oxopentanoate (R05069, EC 1.1.1.86). Catalysed by ketol-acid reductoisomerase: BALAC2494_00976.
8. (R)-3-Hydroxy-3-methyl-2-oxopentanoate => (R)-2,3-Dihydroxy-3-methylpentanoate. (R)-2,3-Dihydroxy-3-methylpentanoate + NADP+ <=> (R)-3-Hydroxy-3-methyl-2-oxopentanoate + NADPH + H+ (R05068, EC 1.1.1.86). Catalysed by ketol-acid reductoisomerase: BALAC2494_00976.
9. (R)-2,3-Dihydroxy-3-methylpentanoate => (S)-3-Methyl-2-oxopentanoic acid. (R)-2,3-Dihydroxy-3-methylpentanoate <=> (S)-3-Methyl-2-oxopentanoic acid + H2O (R05070, EC 4.2.1.9). Catalysed by dihydroxy-acid dehydratase: BALAC2494_00500.
10. (S)-3-Methyl-2-oxopentanoic acid <=> L-Isoleucine. L-Isoleucine + 2-Oxoglutarate <=> (S)-3-Methyl-2-oxopentanoic acid + L-Glutamate (R02199, EC 2.6.1.42). Catalysed by branched-chain amino acid aminotransferase: BALAC2494_00183.

## Citrate cycle, first carbon oxidation, oxaloacetate => 2-oxoglutarate (module M00010, complete in this genome)
1. Oxaloacetate + Acetyl-CoA => Citrate. Citrate + CoA <=> Acetyl-CoA + H2O + Oxaloacetate (R00351, EC 2.3.3.1). Catalysed by citrate synthase: BALAC2494_00587.
2. Citrate => Isocitrate. Citrate <=> cis-Aconitate + H2O (R01325, EC 4.2.1.3). Catalysed by aconitate hydratase: BALAC2494_00108. Then: Isocitrate <=> cis-Aconitate + H2O (R01900, EC 4.2.1.3). Catalysed by aconitate hydratase: BALAC2494_00108. Alternatively: Citrate <=> Isocitrate (R01324, EC 4.2.1.3). Catalysed by aconitate hydratase: BALAC2494_00108.
3. Isocitrate => 2-Oxoglutarate. Isocitrate + NADP+ <=> Oxalosuccinate + NADPH + H+ (R01899, EC 1.1.1.42). Catalysed by isocitrate dehydrogenase: BALAC2494_00362. Then: Oxalosuccinate <=> 2-Oxoglutarate + CO2 (R00268, EC 1.1.1.42). Catalysed by isocitrate dehydrogenase: BALAC2494_00362. Alternatively: Isocitrate + NADP+ <=> 2-Oxoglutarate + CO2 + NADPH + H+ (R00267, EC 1.1.1.42). Catalysed by isocitrate dehydrogenase: BALAC2494_00362.

## Ornithine biosynthesis, glutamate => ornithine (module M00028, complete in this genome)
1. L-Glutamate => N-Acetyl-L-glutamate. Acetyl-CoA + L-Glutamate <=> CoA + N-Acetyl-L-glutamate (R00259, EC 2.3.1.1). Catalysed by glutamate N-acetyltransferase / amino-acid N-acetyltransferase: BALAC2494_00407; N-acetylglutamate synthase: BALAC2494_00258.
2. N-Acetyl-L-glutamate => N-Acetyl-L-glutamate 5-phosphate. ATP + N-Acetyl-L-glutamate <=> ADP + N-Acetyl-L-glutamate 5-phosphate (R02649, EC 2.7.2.8). Catalysed by acetylglutamate kinase: BALAC2494_00406.
3. N-Acetyl-L-glutamate 5-phosphate => N-Acetyl-L-glutamate 5-semialdehyde. N-Acetyl-L-glutamate 5-semialdehyde + Orthophosphate + NADP+ <=> N-Acetyl-L-glutamate 5-phosphate + NADPH + H+ (R03443, EC 1.2.1.38). Catalysed by N-acetyl-gamma-glutamyl-phosphate reductase: BALAC2494_00408.
4. N-Acetyl-L-glutamate 5-semialdehyde => N-Acetylornithine. N-Acetylornithine + 2-Oxoglutarate <=> N-Acetyl-L-glutamate 5-semialdehyde + L-Glutamate (R02283, EC 2.6.1.11). Catalysed by acetylornithine/N-succinyldiaminopimelate aminotransferase: BALAC2494_00405.
5. N-Acetylornithine => L-Ornithine. N-Acetylornithine + L-Glutamate <=> L-Ornithine + N-Acetyl-L-glutamate (R02282, EC 2.3.1.35). Catalysed by glutamate N-acetyltransferase / amino-acid N-acetyltransferase: BALAC2494_00407.

## Further reactions
* (R)-2-Methylmalate => 2-Methylmaleate. (R)-2-Methylmalate <=> 2-Methylmaleate + H2O (R03896, EC 4.2.1.35). Catalysed by 3-isopropylmalate/(R)-2-methylmalate dehydratase small subunit: BALAC2494_00882.
* 2-Methylmaleate => D-erythro-3-Methylmalate. 2-Methylmaleate + H2O <=> D-erythro-3-Methylmalate (R03898, EC 4.2.1.35). Catalysed by 3-isopropylmalate/(R)-2-methylmalate dehydratase small subunit: BALAC2494_00882.
* 3-Methyl-2-oxobutanoic acid + Acetyl-CoA => alpha-Isopropylmalate. alpha-Isopropylmalate + CoA <=> Acetyl-CoA + 3-Methyl-2-oxobutanoic acid + H2O (R01213, EC 2.3.3.13). Catalysed by 2-isopropylmalate synthase: BALAC2494_00905.
* alpha-Isopropylmalate => 2-Isopropylmaleate. alpha-Isopropylmalate <=> 2-Isopropylmaleate + H2O (R03968, EC 4.2.1.33). Catalysed by 3-isopropylmalate/(R)-2-methylmalate dehydratase small subunit: BALAC2494_00882.
* 2-Isopropylmaleate => (2R,3S)-3-Isopropylmalate. (2R,3S)-3-Isopropylmalate <=> 2-Isopropylmaleate + H2O (R04001, EC 4.2.1.33). Catalysed by 3-isopropylmalate/(R)-2-methylmalate dehydratase small subunit: BALAC2494_00882.
* L-Aspartate => 4-Phospho-L-aspartate. ATP + L-Aspartate <=> ADP + 4-Phospho-L-aspartate (R00480, EC 2.7.2.4). Catalysed by aspartate kinase: BALAC2494_00909.
* 4-Phospho-L-aspartate => L-Aspartate 4-semialdehyde. L-Aspartate 4-semialdehyde + Orthophosphate + NADP+ <=> 4-Phospho-L-aspartate + NADPH + H+ (R02291, EC 1.2.1.11). Catalysed by aspartate-semialdehyde dehydrogenase: BALAC2494_00907.
* 2-Oxoglutarate <=> L-Glutamate. L-Alanine + 2-Oxoglutarate <=> Pyruvate + L-Glutamate (R00258, EC 2.6.1.2). Catalysed by alanine-synthesizing transaminase: BALAC2494_00283.
* Links 2-Oxoglutarate + L-Phenylalanine and L-Glutamate + Phenylpyruvate. L-Phenylalanine + 2-Oxoglutarate <=> Phenylpyruvate + L-Glutamate (R00694, EC 2.6.1.1). Catalysed by aspartate aminotransferase: BALAC2494_00822; aspartate aminotransferase: BALAC2494_00869.
* Links 2-Oxoglutarate + L-Tyrosine and L-Glutamate + 3-(4-Hydroxyphenyl)pyruvate. L-Tyrosine + 2-Oxoglutarate <=> 3-(4-Hydroxyphenyl)pyruvate + L-Glutamate (R00734, EC 2.6.1.1). Catalysed by aspartate aminotransferase: BALAC2494_00822; aspartate aminotransferase: BALAC2494_00869.
* 2-Oxoglutarate => Succinyl-CoA. 2-Oxoglutarate + CoA + NAD+ <=> Succinyl-CoA + CO2 + NADH + H+ (R08549, EC 1.2.1.105). Catalysed by dihydrolipoyl dehydrogenase: BALAC2494_00423.
* 2-Oxoadipate => Glutaryl-CoA. 2-Oxoadipate + CoA + NAD+ <=> Glutaryl-CoA + CO2 + NADH + H+ (R01933, EC 1.2.1.-). Catalysed by dihydrolipoyl dehydrogenase: BALAC2494_00423.
* Pyruvate => Acetyl-CoA. Pyruvate + CoA + NAD+ <=> Acetyl-CoA + CO2 + NADH + H+ (R00209, EC 1.2.1.104). Catalysed by dihydrolipoyl dehydrogenase: BALAC2494_00423.
* 3-Methyl-2-oxobutanoic acid => 2-Methylpropanoyl-CoA. 3-Methyl-2-oxobutanoic acid + CoA + NAD+ <=> 2-Methylpropanoyl-CoA + CO2 + NADH + H+ (R01210, EC 1.2.1.25). Catalysed by dihydrolipoyl dehydrogenase: BALAC2494_00423.
* 2-Oxobutanoate <=> (S)-2-Aminobutanoate. (S)-2-Aminobutanoate + 2-Oxoglutarate <=> 2-Oxobutanoate + L-Glutamate (R10991, EC 2.6.1.42). Catalysed by branched-chain amino acid aminotransferase: BALAC2494_00183.
* (S)-3-Methyl-2-oxopentanoic acid => (S)-2-Methylbutanoyl-CoA. (S)-3-Methyl-2-oxopentanoic acid + CoA + NAD+ <=> (S)-2-Methylbutanoyl-CoA + CO2 + NADH + H+ (R03171, EC 1.2.1.25). Catalysed by dihydrolipoyl dehydrogenase: BALAC2494_00423.
* Oxaloacetate <=> L-Aspartate. L-Aspartate + 2-Oxoglutarate <=> Oxaloacetate + L-Glutamate (R00355, EC 2.6.1.1). Catalysed by aspartate aminotransferase: BALAC2494_00822; aspartate aminotransferase: BALAC2494_00869.
* alpha-Isopropylmalate => (2R,3S)-3-Isopropylmalate. (2R,3S)-3-Isopropylmalate <=> alpha-Isopropylmalate (R10170, EC 4.2.1.33). Catalysed by 3-isopropylmalate/(R)-2-methylmalate dehydratase small subunit: BALAC2494_00882.
* 4-Methyl-2-oxopentanoate <=> L-Leucine. L-Leucine + 2-Oxoglutarate <=> 4-Methyl-2-oxopentanoate + L-Glutamate (R01090, EC 2.6.1.42). Catalysed by branched-chain amino acid aminotransferase: BALAC2494_00183.
* 4-Methyl-2-oxopentanoate => 3-Methylbutanoyl-CoA. 4-Methyl-2-oxopentanoate + CoA + NAD+ <=> 3-Methylbutanoyl-CoA + CO2 + NADH + H+ (R01651, EC 1.2.1.25). Catalysed by dihydrolipoyl dehydrogenase: BALAC2494_00423.
* Links 2-Oxo-5-methylthiopentanoic acid and Homomethionine. 2-Oxo-5-methylthiopentanoic acid + L-Amino acid <=> Homomethionine + 2-Oxo acid (R08622, EC 2.6.1.-). Catalysed by branched-chain amino acid aminotransferase: BALAC2494_00183.
* Links 2-Oxo-6-methylthiohexanoic acid and Dihomomethionine. 2-Oxo-6-methylthiohexanoic acid + L-Amino acid <=> Dihomomethionine + 2-Oxo acid (R08626, EC 2.6.1.-). Catalysed by branched-chain amino acid aminotransferase: BALAC2494_00183.

## Modules complete in this genome
* Valine/isoleucine biosynthesis, pyruvate => valine / 2-oxobutanoate => isoleucine (M00019)
* Ornithine biosynthesis, glutamate => ornithine (M00028)
* Citrate cycle, first carbon oxidation, oxaloacetate => 2-oxoglutarate (M00010)
